# Taurine and hypotaurine metabolism - Listeria monocytogenes J0161
KEGG pathway lmj00430
Organism: Listeria monocytogenes J0161 (Prokaryotes > Bacteria > Bacilli > Listeria)
Projected from a reference pathway through KEGG orthologs, so not all of it need apply to this organism.
Class: Metabolism > Metabolism of other amino acids

Phosphate acetyltransferase-acetate kinase pathway, acetyl-CoA => acetate (module M00579, complete in this genome):
1. Acetyl-CoA <=> Acetyl phosphate. Acetyl-CoA + Orthophosphate <=> CoA + Acetyl phosphate (R00230, EC 2.3.1.8). Catalysed by phosphate acetyltransferase: LMOG_01118.
2. Acetyl phosphate <=> Acetate. ATP + Acetate <=> ADP + Acetyl phosphate (R00315, EC 2.7.2.1). Catalysed by acetate kinase: LMOG_00113, LMOG_00561.

Further reactions:
  L-Cysteate => Taurine. L-Cysteate <=> Taurine + CO2 (R01682, EC 4.1.1.15). Catalysed by glutamate decarboxylase: LMOG_02433, LMOG_03154.
  L-Alanine <=> Pyruvate. L-Alanine + NAD+ + H2O <=> Pyruvate + Ammonia + NADH + H+ (R00396, EC 1.4.1.1). Catalysed by alanine dehydrogenase: LMOG_00115.
  3-Sulfino-L-alanine => Hypotaurine. 3-Sulfino-L-alanine <=> Hypotaurine + CO2 (R02466, EC 4.1.1.15). Catalysed by glutamate decarboxylase: LMOG_02433, LMOG_03154.

Modules complete in this genome:
  Phosphate acetyltransferase-acetate kinase pathway, acetyl-CoA => acetate (M00579)
